A KEGG organism pathway
Organism: Sphingomonas sanguinis (Prokaryotes > Bacteria > Alphaproteobacteria > Sphingomonas) (part 5 of 8)
Derived from the reference map by orthology, which does not show that the pathway is active here.

[Reaction sequence 74]
9) Thiamin monophosphate <=> Thiamin diphosphate. ATP + Thiamin monophosphate <=> ADP + Thiamin diphosphate (R00617, EC 2.7.4.16). Catalysed by thiamine-monophosphate kinase: KV697_11280, thiL (KV697_15140).

[Reaction sequence 75 (genes listed for only part of it)]
1) D-Erythrose 4-phosphate <=> 4-Phospho-D-erythronate. Reaction R01825. No gene is listed for this step.
2) 4-Phospho-D-erythronate <=> 2-Oxo-3-hydroxy-4-phosphobutanoate. Reaction R04210. No gene is listed for this step.
3) 2-Oxo-3-hydroxy-4-phosphobutanoate <=> O-Phospho-4-hydroxy-L-threonine. O-Phospho-4-hydroxy-L-threonine + 2-Oxoglutarate <=> 2-Oxo-3-hydroxy-4-phosphobutanoate + L-Glutamate (R05085, EC 2.6.1.52). Catalysed by phosphoserine aminotransferase: KV697_09065.
4) O-Phospho-4-hydroxy-L-threonine <=> 2-Amino-3-oxo-4-phosphonooxybutyrate. O-Phospho-4-hydroxy-L-threonine + NAD+ <=> 2-Amino-3-oxo-4-phosphonooxybutyrate + NADH + H+ (R05681, EC 1.1.1.262). Catalysed by 4-hydroxythreonine-4-phosphate dehydrogenase: pdxA (KV697_02650).
5) 2-Amino-3-oxo-4-phosphonooxybutyrate <=> 3-Amino-2-oxopropyl phosphate. 2-Amino-3-oxo-4-phosphonooxybutyrate <=> 3-Amino-2-oxopropyl phosphate + CO2 (R07406, EC 1.1.1.262). Catalysed by 4-hydroxythreonine-4-phosphate dehydrogenase: pdxA.
6) 3-Amino-2-oxopropyl phosphate <=> Pyridoxine phosphate. 3-Amino-2-oxopropyl phosphate + 1-Deoxy-D-xylulose 5-phosphate <=> Pyridoxine phosphate + Orthophosphate + 2 H2O (R05838, EC 2.6.99.2). Catalysed by pyridoxine 5-phosphate synthase: KV697_12005.
7) Pyridoxine phosphate <=> Pyridoxal phosphate. Pyridoxine phosphate + Oxygen <=> Hydrogen peroxide + Pyridoxal phosphate (R00278, EC 1.4.3.5). Catalysed by pyridoxamine 5'-phosphate oxidase: pdxH (KV697_08975).

[Reaction sequence 76]
1) D-Galacturonate <=> D-Tagaturonate (R01983, EC 5.3.1.12). Catalysed by glucuronate isomerase: uxaC.
2) D-Tagaturonate <=> D-Altronate. D-Altronate + NAD+ <=> D-Tagaturonate + NADH + H+ (R02555, EC 1.1.1.58). Catalysed by tagaturonate reductase: KV697_17475.
3) D-Altronate <=> 2-Dehydro-3-deoxy-D-gluconate. D-Altronate <=> 2-Dehydro-3-deoxy-D-gluconate + H2O (R01540, EC 4.2.1.7). Catalysed by altronate dehydratase large subunit: KV697_17470.
4) 2-Dehydro-3-deoxy-D-gluconate <=> 2-Dehydro-3-deoxy-6-phospho-D-gluconate. Reaction R01541 (KV697_15485), as in step 4 of reaction sequence 26.
5) 2-Dehydro-3-deoxy-6-phospho-D-gluconate <=> Pyruvate + D-Glyceraldehyde 3-phosphate. Reaction R05605 (eda), as in step 5 of reaction sequence 26.

[Reaction sequence 77 (genes listed for only part of it)]
1) Betaine <=> N,N-Dimethylglycine. Betaine + NADH + H+ + Oxygen <=> N,N-Dimethylglycine + NAD+ + Formaldehyde + H2O (R13016, EC 1.14.13.251). Catalysed by glycine betaine monooxygenase A: KV697_17890; glycine betaine monooxygenase B: KV697_17895.
2) N,N-Dimethylglycine <=> Sarcosine. Reaction R01564 or R01565 or R13028. No gene is listed for this step.
3) Sarcosine <=> Glycine. Sarcosine + H2O + Oxygen <=> Glycine + Formaldehyde + Hydrogen peroxide (R00610, EC 1.5.3.1). Catalysed by sarcosine oxidase, subunit alpha: KV697_17825; sarcosine oxidase, subunit beta: KV697_17815; sarcosine oxidase, subunit delta: KV697_17820; sarcosine oxidase, subunit gamma: KV697_17830. Alternatively: Sarcosine + Tetrahydrofolate + Oxygen <=> Glycine + 5,10-Methylenetetrahydrofolate + Hydrogen peroxide (R12967, EC 1.5.3.24). Catalysed by sarcosine oxidase, subunit alpha: KV697_17825; sarcosine oxidase, subunit beta: KV697_17815; sarcosine oxidase, subunit delta: KV697_17820; sarcosine oxidase, subunit gamma: KV697_17830.
4) Glycine <=> L-Serine. 5,10-Methylenetetrahydrofolate + Glycine + H2O <=> Tetrahydrofolate + L-Serine (R00945, EC 2.1.2.1). Catalysed by glycine hydroxymethyltransferase: KV697_09745, KV697_17810.
5) L-Serine <=> Pyruvate. L-Serine <=> Pyruvate + Ammonia (R00220, EC 4.3.1.17, 4.3.1.19). Catalysed by L-serine dehydratase: KV697_17835, KV697_19220; threonine dehydratase: KV697_05015, KV697_06180.

[Reaction sequence 78 (genes listed for only part of it)]
1) D-Glucose 1-phosphate <=> UDP-glucose. Reaction R00289 (galU), as in step 3 of reaction sequence 45.
2) UDP-glucose <=> UDP-glucuronate. Reaction R00286 (KV697_20005), as in step 1 of reaction sequence 58.
3) UDP-glucuronate <=> beta-D-Glucuronoside. Reaction R01383. No gene is listed for this step.
4) beta-D-Glucuronoside <=> D-Glucuronate. H2O + beta-D-Glucuronoside <=> D-Glucuronate + Alcohol (R01478, EC 3.2.1.31). Catalysed by beta-glucuronidase: KV697_01360.
5) D-Glucuronate <=> L-Gulonate. Reaction R01481. No gene is listed for this step.
6) L-Gulonate <=> L-Gulono-1,4-lactone. L-Gulono-1,4-lactone + H2O <=> L-Gulonate (R02933, EC 3.1.1.17). Catalysed by gluconolactonase: KV697_17545.
7) L-Gulono-1,4-lactone => Ascorbate. Reaction R03184 then R00647 or R10053. No gene is listed for this step.

[Reaction sequence 79]
1) Sulfate <=> Adenylyl sulfate. ATP + Sulfate <=> Diphosphate + Adenylyl sulfate (R00529, EC 2.7.7.4). Catalysed by bifunctional enzyme CysN/CysC: cysN (KV697_03085); sulfate adenylyltransferase subunit 2: cysD (KV697_03080).
2) Adenylyl sulfate <=> 3'-Phosphoadenylyl sulfate. ATP + Adenylyl sulfate <=> ADP + 3'-Phosphoadenylyl sulfate (R00509, EC 2.7.1.25). Catalysed by bifunctional enzyme CysN/CysC: cysN.
3) 3'-Phosphoadenylyl sulfate <=> Sulfite. Thioredoxin + 3'-Phosphoadenylyl sulfate <=> Thioredoxin disulfide + Sulfite + Adenosine 3',5'-bisphosphate (R02021, EC 1.8.4.8). Catalysed by phosphoadenosine phosphosulfate reductase: KV697_16465.
4) Sulfite <=> Hydrogen sulfide. Hydrogen sulfide + 3 NADP+ + 3 H2O <=> Sulfite + 3 NADPH + 3 H+ (R00858, EC 1.8.1.2). Catalysed by sulfite reductase (NADPH) hemoprotein beta-component: KV697_16475.

[Reaction sequence 80 (genes listed for only part of it)]
1) D-Galactonate <=> 2-Dehydro-3-deoxy-D-galactonate. Reaction R03033. No gene is listed for this step.
2) 2-Dehydro-3-deoxy-D-galactonate <=> 2-Dehydro-3-deoxy-6-phospho-D-galactonate. ATP + 2-Dehydro-3-deoxy-D-galactonate <=> ADP + 2-Dehydro-3-deoxy-6-phospho-D-galactonate (R03387, EC 2.7.1.58). Catalysed by 2-dehydro-3-deoxygalactonokinase: KV697_05140.
3) 2-Dehydro-3-deoxy-6-phospho-D-galactonate <=> D-Glyceraldehyde 3-phosphate. 2-Dehydro-3-deoxy-6-phospho-D-galactonate <=> Pyruvate + D-Glyceraldehyde 3-phosphate (R01064, EC 4.1.2.21). Catalysed by 2-dehydro-3-deoxyphosphogalactonate aldolase: KV697_05145.
4) D-Glyceraldehyde 3-phosphate <=> 3-Phospho-D-glyceroyl phosphate. Reaction R01061 (gap), as in step 5 of reaction sequence 12.
5) 3-Phospho-D-glyceroyl phosphate <=> 3-Phospho-D-glycerate. Reaction R01512 (KV697_04230), as in step 4 of reaction sequence 12.

[Reaction sequence 81 (genes listed for only part of it)]
1) L-Methionine <=> S-Adenosyl-L-methionine. Orthophosphate + Diphosphate + S-Adenosyl-L-methionine <=> ATP + L-Methionine + H2O (R00177, EC 2.5.1.6). Catalysed by S-adenosylmethionine synthetase: metK (KV697_15870).
2) S-Adenosyl-L-methionine <=> S-Adenosyl-L-homocysteine. S-Adenosyl-L-methionine + DNA cytosine <=> S-Adenosyl-L-homocysteine + 5-Methylcytosine in DNA (R04858, EC 2.1.1.37). Catalysed by DNA (cytosine-5)-methyltransferase 1: KV697_09300, KV697_16875.
3) S-Adenosyl-L-homocysteine <=> L-Homocysteine. S-Adenosyl-L-homocysteine + H2O <=> Adenosine + L-Homocysteine (R00192, EC 3.13.2.1). Catalysed by adenosylhomocysteinase: ahcY (KV697_03860).
4) L-Serine + L-Homocysteine <=> L-Cystathionine. Reaction R01290. No gene is listed for this step.

[Reaction sequence 82 (genes listed for only part of it)]
1) Tetrahydrofolate <=> 5,10-Methylenetetrahydrofolate. Reaction R00945 (KV697_09745, KV697_17810), as in step 4 of reaction sequence 77.
2) 5,10-Methylenetetrahydrofolate <=> 5,10-Methenyltetrahydrofolate. 5,10-Methylenetetrahydrofolate + NADP+ <=> 5,10-Methenyltetrahydrofolate + NADPH (R01220, EC 1.5.1.5). Catalysed by methylenetetrahydrofolate dehydrogenase (NADP+) / methenyltetrahydrofolate cyclohydrolase: folD (KV697_12555).
3) 5,10-Methenyltetrahydrofolate <=> 10-Formyltetrahydrofolate. 5,10-Methenyltetrahydrofolate + H2O <=> 10-Formyltetrahydrofolate + H+ (R01655, EC 3.5.4.9). Catalysed by methylenetetrahydrofolate dehydrogenase (NADP+) / methenyltetrahydrofolate cyclohydrolase: folD.
4) 10-Formyltetrahydrofolate <=> Tetrahydrofolate. Reaction R00943. No gene is listed for this step.

[Reaction sequence 83 (genes listed for only part of it)]
1) L-Valine <=> 3-Methyl-2-oxobutanoic acid. Reaction R01214 (KV697_19385), as in step 5 of reaction sequence 5.
2) 3-Methyl-2-oxobutanoic acid <=> 2-Dehydropantoate. 5,10-Methylenetetrahydrofolate + 3-Methyl-2-oxobutanoic acid + H2O <=> Tetrahydrofolate + 2-Dehydropantoate (R01226, EC 2.1.2.11). Catalysed by 3-methyl-2-oxobutanoate hydroxymethyltransferase: panB (KV697_02895).
3) 2-Dehydropantoate <=> (R)-Pantoate. Reaction R02472. No gene is listed for this step.
4) New starting compound: L-Aspartate <=> beta-Alanine. Reaction R00489. No gene is listed for this step.
5) (R)-Pantoate + beta-Alanine <=> Pantothenate. ATP + (R)-Pantoate + beta-Alanine <=> AMP + Diphosphate + Pantothenate (R02473, EC 6.3.2.1). Catalysed by pantoate--beta-alanine ligase: panC (KV697_15210).

[Reaction sequence 84]
1) Phosphoenolpyruvate <=> Oxaloacetate. Orthophosphate + Oxaloacetate <=> H2O + Phosphoenolpyruvate + CO2 (R00345, EC 4.1.1.31). Catalysed by phosphoenolpyruvate carboxylase: ppc (KV697_10625).
2) Oxaloacetate <=> L-Aspartate. L-Aspartate + 2-Oxoglutarate <=> Oxaloacetate + L-Glutamate (R00355, EC 2.6.1.1). Catalysed by aspartate aminotransferase: KV697_13190.
3) L-Aspartate <=> Oxaloacetate. Reaction R00355 (KV697_13190), as in step 2 of reaction sequence 84.
4) Oxaloacetate <=> Phosphoenolpyruvate. Reaction R00341 (KV697_02735), as in step 1 of reaction sequence 12.

[Reaction sequence 85 (genes listed for only part of it)]
1) Pyruvate <=> (R)-2-Methylmalate. Reaction R07399. No gene is listed for this step.
2) (R)-2-Methylmalate <=> 2-Methylmaleate. (R)-2-Methylmalate <=> 2-Methylmaleate + H2O (R03896, EC 4.2.1.35). Catalysed by 3-isopropylmalate/(R)-2-methylmalate dehydratase large subunit: leuC; 3-isopropylmalate/(R)-2-methylmalate dehydratase small subunit: leuD.
3) 2-Methylmaleate <=> D-erythro-3-Methylmalate. 2-Methylmaleate + H2O <=> D-erythro-3-Methylmalate (R03898, EC 4.2.1.35). Catalysed by 3-isopropylmalate/(R)-2-methylmalate dehydratase large subunit: leuC; 3-isopropylmalate/(R)-2-methylmalate dehydratase small subunit: leuD.
4) D-erythro-3-Methylmalate <=> 2-Oxobutanoate. 2-Oxobutanoate + CO2 + NADH + H+ <=> D-erythro-3-Methylmalate + NAD+ (R00994, EC 1.1.1.85). Catalysed by 3-isopropylmalate dehydrogenase: leuB.

[Reaction sequence 86 (genes listed for only part of it)]
1) L-Arginine <=> N2-Succinyl-L-arginine. Succinyl-CoA + L-Arginine <=> CoA + N2-Succinyl-L-arginine (R00832, EC 2.3.1.109). Catalysed by arginine N-succinyltransferase: KV697_03065.
2) N2-Succinyl-L-arginine <=> N2-Succinyl-L-ornithine. N2-Succinyl-L-arginine + 2 H2O <=> N2-Succinyl-L-ornithine + CO2 + 2 Ammonia (R04189, EC 3.5.3.23). Catalysed by succinylarginine dihydrolase: KV697_03070.
3) N2-Succinyl-L-ornithine <=> N-Succinyl-L-glutamate 5-semialdehyde. Reaction R04217. No gene is listed for this step.
4) N-Succinyl-L-glutamate 5-semialdehyde <=> N-Succinyl-L-glutamate. N-Succinyl-L-glutamate 5-semialdehyde + NAD+ + H2O <=> N-Succinyl-L-glutamate + NADH + H+ (R05049, EC 1.2.1.71). Catalysed by succinylglutamic semialdehyde dehydrogenase: astD (KV697_16495).
5) N-Succinyl-L-glutamate <=> L-Glutamate. Reaction R00411. No gene is listed for this step.

[Reaction sequence 87 (genes listed for only part of it)]
1) Hydroxyproline <=> cis-4-Hydroxy-D-proline (R03296, EC 5.1.1.8). Catalysed by 4-hydroxyproline epimerase: KV697_08945.
2) cis-4-Hydroxy-D-proline <=> 1-Pyrroline-4-hydroxy-2-carboxylate. Reaction R11428. No gene is listed for this step.
3) 1-Pyrroline-4-hydroxy-2-carboxylate <=> 2,5-Dioxopentanoate. 1-Pyrroline-4-hydroxy-2-carboxylate + H2O <=> 2,5-Dioxopentanoate + Ammonia (R02280, EC 3.5.4.22). Catalysed by 1-pyrroline-4-hydroxy-2-carboxylate deaminase: KV697_02965.
4) 2,5-Dioxopentanoate <=> 2-Oxoglutarate. 2,5-Dioxopentanoate + NADP+ + H2O <=> 2-Oxoglutarate + NADPH + H+ (R00264, EC 1.2.1.26). Catalysed by 2,5-dioxopentanoate dehydrogenase: KV697_15395.

[Reaction sequence 88 (genes listed for only part of it)]
1) GMP <=> Guanosine. GMP + H2O <=> Guanosine + Orthophosphate (R01227, EC 3.1.3.5). Catalysed by 5'/3'-nucleotidase: surE.
2) Guanosine <=> Guanine. Guanosine + Orthophosphate <=> Guanine + alpha-D-Ribose 1-phosphate (R02147, EC 2.4.2.1). Catalysed by purine-nucleoside/S-methyl-5'-thioadenosine phosphorylase / adenosine deaminase: pgeF.
3) Guanine <=> Xanthine. Reaction R01676. No gene is listed for this step.
4) Xanthine <=> Urate. Reaction R02103 (KV697_07880, KV697_19280, KV697_07875, KV697_19285, KV697_07870, paoA), as in step 7 of reaction sequence 23.

[Reaction sequence 89 (genes listed for only part of it)]
1) 5-(2-Hydroxyethyl)-4-methylthiazole <=> 4-Methyl-5-(2-phosphooxyethyl)thiazole. Reaction R04448. No gene is listed for this step.
2) New starting compound: 4-Amino-5-hydroxymethyl-2-methylpyrimidine <=> 4-Amino-2-methyl-5-(phosphooxymethyl)pyrimidine. ATP + 4-Amino-5-hydroxymethyl-2-methylpyrimidine <=> ADP + 4-Amino-2-methyl-5-(phosphooxymethyl)pyrimidine (R03471, EC 2.7.1.49). Catalysed by hydroxymethylpyrimidine/phosphomethylpyrimidine kinase: thiD.
3) 4-Amino-2-methyl-5-(phosphooxymethyl)pyrimidine <=> 4-Amino-5-hydroxymethyl-2-methylpyrimidine diphosphate. Reaction R04509 (thiD), as in step 7 of reaction sequence 74.
4) 4-Amino-5-hydroxymethyl-2-methylpyrimidine diphosphate + 4-Methyl-5-(2-phosphooxyethyl)thiazole <=> Thiamin monophosphate. 4-Amino-5-hydroxymethyl-2-methylpyrimidine diphosphate + 4-Methyl-5-(2-phosphooxyethyl)thiazole <=> Diphosphate + Thiamin monophosphate (R03223, EC 2.5.1.3). Catalysed by thiamine-phosphate pyrophosphorylase: thiE, KV697_12495.

[Reaction sequence 90 (genes listed for only part of it)]
1) 1,6-Anhydro-N-acetyl-beta-muramate <=> N-Acetylmuramic acid 6-phosphate. ATP + 1,6-Anhydro-N-acetyl-beta-muramate + H2O <=> ADP + N-Acetylmuramic acid 6-phosphate (R12755, EC 2.7.1.170). Catalysed by anhydro-N-acetylmuramic acid kinase: KV697_03970.
2) N-Acetylmuramic acid 6-phosphate <=> N-Acetylmuramate. Reaction R11785. No gene is listed for this step.
3) N-Acetylmuramate <=> N-Acetylmuramic acid alpha-1-phosphate. N-Acetylmuramate + ATP <=> N-Acetylmuramic acid alpha-1-phosphate + ADP (R11024, EC 2.7.1.221). Catalysed by N-acetylmuramate 1-kinase: KV697_03845.
4) N-Acetylmuramic acid alpha-1-phosphate <=> UDP-N-acetylmuramate. N-Acetylmuramic acid alpha-1-phosphate + UTP <=> UDP-N-acetylmuramate + Diphosphate (R11025, EC 2.7.7.99). Catalysed by N-acetyl-alpha-D-muramate 1-phosphate uridylyltransferase: KV697_03840.

[Reaction sequence 91 (genes listed for only part of it)]
1) Dimethylallyl diphosphate + Isopentenyl diphosphate <=> Geranyl diphosphate. Dimethylallyl diphosphate + Isopentenyl diphosphate <=> Diphosphate + Geranyl diphosphate (R01658, EC 2.5.1.1). Catalysed by farnesyl diphosphate synthase: KV697_08865.
2) Geranyl diphosphate + Isopentenyl diphosphate <=> trans,trans-Farnesyl diphosphate. Geranyl diphosphate + Isopentenyl diphosphate <=> Diphosphate + trans,trans-Farnesyl diphosphate (R02003, EC 2.5.1.10). Catalysed by farnesyl diphosphate synthase: KV697_08865.
3) trans,trans-Farnesyl diphosphate + Isopentenyl diphosphate <=> Geranylgeranyl diphosphate. Reaction R02061. No gene is listed for this step.

[Reaction sequence 92 (genes listed for only part of it)]
1) L-Arginine <=> Agmatine. Reaction R00566. No gene is listed for this step.
2) Agmatine <=> Putrescine. Reaction R01157. No gene is listed for this step.
3) New starting compound: S-Adenosyl-L-methionine <=> S-Adenosylmethioninamine. S-Adenosyl-L-methionine + H+ <=> S-Adenosylmethioninamine + CO2 (R00178, EC 4.1.1.50). Catalysed by S-adenosylmethionine decarboxylase: speD (KV697_01380).
4) S-Adenosylmethioninamine + Putrescine <=> Spermidine. S-Adenosylmethioninamine + Putrescine <=> 5'-Methylthioadenosine + Spermidine (R01920, EC 2.5.1.16). Catalysed by spermidine synthase: KV697_01390.

[Reaction sequence 93 (genes listed for only part of it)]
1) D-Galactose <=> alpha-D-Galactose (R10619, EC 5.1.3.3). Catalysed by aldose 1-epimerase: KV697_15365.
2) alpha-D-Galactose <=> alpha-D-Galactose 1-phosphate. Reaction R01092. No gene is listed for this step.
3) alpha-D-Galactose 1-phosphate + UDP-glucose <=> UDP-alpha-D-galactose + D-Glucose 1-phosphate. Reaction R00955. No gene is listed for this step.
4) UDP-alpha-D-galactose <=> UDP-glucose. UDP-glucose <=> UDP-alpha-D-galactose (R00291, EC 5.1.3.2). Catalysed by UDP-glucose 4-epimerase: galE (KV697_09645), KV697_19825.

[Reaction sequence 94 (genes listed for only part of it)]
1) Toluene <=> Benzyl alcohol. Reaction R02550. No gene is listed for this step.
2) Benzyl alcohol <=> Benzaldehyde. Benzyl alcohol + NAD+ <=> Benzaldehyde + NADH + H+ (R01763, EC 1.1.1.90). Catalysed by aryl-alcohol dehydrogenase: KV697_00075.
3) Benzaldehyde <=> Benzoate. Benzaldehyde + NAD+ + H2O <=> Benzoate + NADH + H+ (R01419, EC 1.2.1.28). Catalysed by benzaldehyde dehydrogenase (NAD): KV697_00070.

[Reaction sequence 95 (genes listed for only part of it)]
1) Lycopene <=> delta-Carotene. Reaction R06963. No gene is listed for this step.
2) delta-Carotene <=> alpha-Carotene (R06962, EC 5.5.1.19). Catalysed by lycopene beta-cyclase: crtY.
3) alpha-Carotene <=> Zeinoxanthin. alpha-Carotene + 2 Reduced ferredoxin + H+ + Oxygen <=> Zeinoxanthin + 2 Oxidized ferredoxin + H2O (R07530, EC 1.14.15.24). Catalysed by beta-carotene 3-hydroxylase: KV697_12230.
4) Zeinoxanthin <=> Lutein. Reaction R07531. No gene is listed for this step.

[Further reactions]
* Delta7-Avenasterol <=> 5-Dehydroavenasterol. Delta7-Avenasterol + 2 Ferrocytochrome b5 + Oxygen + 2 H+ <=> 5-Dehydroavenasterol + 2 Ferricytochrome b5 + 2 H2O (R07486, EC 1.14.19.20). Catalysed by Delta7-sterol 5-desaturase: KV697_10520.
* Episterol <=> 5-Dehydroepisterol. Episterol + 2 Ferrocytochrome b5 + Oxygen + 2 H+ <=> 5-Dehydroepisterol + 2 Ferricytochrome b5 + 2 H2O (R07491, EC 1.14.19.20). Catalysed by Delta7-sterol 5-desaturase: KV697_10520.
* 3-Oxopropanoate <=> 3-Hydroxypropanoate. 3-Hydroxypropanoate + NADP+ <=> 3-Oxopropanoate + NADPH + H+ (R09289, EC 1.1.1.-). Catalysed by 3-hydroxypropanoate dehydrogenase: KV697_15970.
* 3-Hydroxypropionyl-CoA <=> Propenoyl-CoA. 3-Hydroxypropionyl-CoA <=> Propenoyl-CoA + H2O (R03045, EC 4.2.1.17). Catalysed by enoyl-CoA hydratase: KV697_08215.
* Lathosterol <=> 7-Dehydrocholesterol. Lathosterol + 2 Ferrocytochrome b5 + Oxygen + 2 H+ <=> 7-Dehydrocholesterol + 2 Ferricytochrome b5 + 2 H2O (R07215, EC 1.14.19.20). Catalysed by Delta7-sterol 5-desaturase: KV697_10520.
* 2-Hydroxymuconate <=> gamma-Oxalocrotonate (R03966, EC 5.3.2.6). Catalysed by 4-oxalocrotonate tautomerase: KV697_14450.
* 2-Hydroxy-5-methyl-cis,cis-muconate <=> 2-Oxo-5-methyl-cis-muconate (R05389, EC 5.3.2.6). Catalysed by 4-oxalocrotonate tautomerase: KV697_14450.
* 3-Oxo-OPC8-CoA <=> OPC6-CoA. OPC6-CoA + Acetyl-CoA <=> CoA + 3-Oxo-OPC8-CoA (R07891, EC 2.3.1.16). Catalysed by acetyl-CoA acyltransferase: KV697_04595.
* 3-Oxo-OPC6-CoA <=> OPC4-CoA. OPC4-CoA + Acetyl-CoA <=> CoA + 3-Oxo-OPC6-CoA (R07895, EC 2.3.1.16). Catalysed by acetyl-CoA acyltransferase: KV697_04595.
* 3-Oxo-OPC4-CoA <=> (+)-7-Isojasmonic acid CoA. (+)-7-Isojasmonic acid CoA + Acetyl-CoA <=> CoA + 3-Oxo-OPC4-CoA (R07899, EC 2.3.1.16). Catalysed by acetyl-CoA acyltransferase: KV697_04595.
* Acetoacetyl-CoA <=> (R)-3-Hydroxybutanoyl-CoA. (R)-3-Hydroxybutanoyl-CoA + NADP+ <=> Acetoacetyl-CoA + NADPH + H+ (R01977, EC 1.1.1.36). Catalysed by acetoacetyl-CoA reductase: phbB (KV697_14880).
* (2S)-Ethylmalonyl-CoA <=> (2R)-Ethylmalonyl-CoA (R09979, EC 5.1.99.1). Catalysed by methylmalonyl-CoA/ethylmalonyl-CoA epimerase: mce.
* 2-Oxoglutarate <=> L-Glutamate. L-Glutamate + NADP+ + H2O <=> 2-Oxoglutarate + Ammonia + NADPH + H+ (R00248, EC 1.4.1.13). Catalysed by glutamate synthase (NADPH) large chain: gltB (KV697_14395); glutamate synthase (NADPH) small chain: KV697_14385.
* 5'-Methylthioadenosine <=> S-Methyl-5-thio-D-ribose 1-phosphate. 5'-Methylthioadenosine + Orthophosphate <=> Adenine + S-Methyl-5-thio-D-ribose 1-phosphate (R01402, EC 2.4.2.28). Catalysed by 5'-methylthioadenosine phosphorylase: mtnP (KV697_01945); purine-nucleoside/S-methyl-5'-thioadenosine phosphorylase / adenosine deaminase: pgeF.
* 4-Methylthio-2-oxobutanoic acid <=> L-Methionine. 4-Methylthio-2-oxobutanoic acid + L-Glutamate <=> L-Methionine + 2-Oxoglutarate (R07396, EC 2.6.1.57). Catalysed by aromatic-amino-acid transaminase: KV697_03125.
* Phosphoenolpyruvate <=> Pyruvate. ATP + Pyruvate <=> ADP + Phosphoenolpyruvate (R00200, EC 2.7.1.40). Catalysed by pyruvate kinase: pyk (KV697_07790).
* Dolichyl phosphate D-mannose + [Protein]-L-serine <=> (Man)1 (Ser/Thr)1. Dolichyl phosphate D-mannose + [Protein]-L-serine <=> Dolichyl phosphate + G13027 (R07620, EC 2.4.1.109). Catalysed by dolichyl-phosphate-mannose-protein mannosyltransferase: KV697_07280.
* 5-Oxopentanoate <=> Glutarate. 5-Oxopentanoate + NAD+ + H2O <=> Glutarate + NADH + H+ (R02401, EC 1.2.1.20). Catalysed by succinate-semialdehyde dehydrogenase / glutarate-semialdehyde dehydrogenase: KV697_03620.
* Glutarate <=> Glutaryl-CoA. Glutarate + Succinyl-CoA <=> Glutaryl-CoA + Succinate (R13035, EC 2.8.3.-). Catalysed by glutaryl-CoA transferase: KV697_18600.
* Glutaryl-CoA <=> Crotonoyl-CoA. Glutaryl-CoA + Electron-transferring flavoprotein <=> Crotonoyl-CoA + Reduced electron-transferring flavoprotein + CO2 (R02488, EC 1.3.8.6). Catalysed by glutaryl-CoA dehydrogenase: KV697_18605.
* Delta1-Piperideine-2-carboxylate <=> L-Pipecolate. L-Pipecolate + NADP+ <=> Delta1-Piperideine-2-carboxylate + NADPH + H+ (R02203, EC 1.5.1.21). Catalysed by delta1-piperideine-2-carboxylate reductase: KV697_02975.
* Hydroxypyruvate <=> D-Glycerate. D-Glycerate + NAD+ <=> Hydroxypyruvate + NADH + H+ (R01388, EC 1.1.1.26). Catalysed by glyoxylate reductase: KV697_16535.
* 2-Phosphoglycolate <=> Glycolate. 2-Phosphoglycolate + H2O <=> Glycolate + Orthophosphate (R01334, EC 3.1.3.18). Catalysed by phosphoglycolate phosphatase: KV697_02110, KV697_06955.
* D-Glycerate <=> 3-Phospho-D-glycerate. ATP + D-Glycerate <=> ADP + 3-Phospho-D-glycerate (R01514, EC 2.7.1.31). Catalysed by D-glycerate 3-kinase: KV697_17565.
* Demethylmenaquinol <=> Menaquinol. Demethylmenaquinol + S-Adenosyl-L-methionine <=> Menaquinol + S-Adenosyl-L-homocysteine (R09736, EC 2.1.1.163). Catalysed by demethylmenaquinone methyltransferase / 2-methoxy-6-polyprenyl-1,4-benzoquinol methylase: KV697_18005.
* D-Xylulose <=> D-Xylulose 5-phosphate. ATP + D-Xylulose <=> ADP + D-Xylulose 5-phosphate (R01639, EC 2.7.1.17). Catalysed by xylulokinase: xylB (KV697_03135).
* trans-Cinnamate <=> cis-3-(3-Carboxyethenyl)-3,5-cyclohexadiene-1,2-diol. trans-Cinnamate + Oxygen + NADH + H+ <=> cis-3-(3-Carboxyethenyl)-3,5-cyclohexadiene-1,2-diol + NAD+ (R06783, EC 1.14.12.19). Catalysed by 3-phenylpropionate/trans-cinnamate dioxygenase ferredoxin reductase component: KV697_04665.
* (GlcA)2 (GlcNAc)1 (S)1 <=> (GlcA)1 (GlcNAc)1 (S)1. G13040 + H2O <=> G09660 + D-Glucuronate (R07818, EC 3.2.1.31). Catalysed by beta-glucuronidase: KV697_01360.
* 2-(1,2-Epoxy-1,2-dihydrophenyl)acetyl-CoA <=> 2-Oxepin-2(3H)-ylideneacetyl-CoA (R09837, EC 5.3.3.18). Catalysed by 2-(1,2-epoxy-1,2-dihydrophenyl)acetyl-CoA isomerase: KV697_15715.
* 3-Oxo-5,6-dehydrosuberyl-CoA <=> 5-Carboxy-2-pentenoyl-CoA. 3-Oxo-5,6-dehydrosuberyl-CoA + CoA <=> 5-Carboxy-2-pentenoyl-CoA + Acetyl-CoA (R09839, EC 2.3.1.223). Catalysed by 2-(1,2-epoxy-1,2-dihydrophenyl)acetyl-CoA isomerase: KV697_15715.
* 5-Carboxy-2-pentenoyl-CoA <=> (3S)-3-Hydroxyadipyl-CoA. 5-Carboxy-2-pentenoyl-CoA + H2O <=> (3S)-3-Hydroxyadipyl-CoA (R06942, EC 4.2.1.17). Catalysed by enoyl-CoA hydratase: KV697_08215.
* (3S)-3-Hydroxyadipyl-CoA <=> 3-Oxoadipyl-CoA. (3S)-3-Hydroxyadipyl-CoA + NAD+ <=> 3-Oxoadipyl-CoA + NADH + H+ (R06941, EC 1.1.1.157). Catalysed by 3-hydroxybutyryl-CoA dehydrogenase: KV697_12735.
* 3-Oxoadipyl-CoA <=> Succinyl-CoA. Succinyl-CoA + Acetyl-CoA <=> CoA + 3-Oxoadipyl-CoA (R00829, EC 2.3.1.16). Catalysed by acetyl-CoA acyltransferase: KV697_04595.
* Coproporphyrin III <=> Fe-coproporphyrin III. Fe-coproporphyrin III + 2 H+ <=> Coproporphyrin III + Fe2+ (R11329, EC 4.99.1.9). Catalysed by protoporphyrin/coproporphyrin ferrochelatase: hemH.
* L-Galactose <=> L-Galactono-1,4-lactone. L-Galactose + NAD+ <=> L-Galactono-1,4-lactone + NADH + H+ (R07675, EC 1.1.1.122). Catalysed by D-threo-aldose 1-dehydrogenase: KV697_17460.
* Glycine <=> 5-Aminolevulinate. Succinyl-CoA + Glycine <=> 5-Aminolevulinate + CoA + CO2 (R00830, EC 2.3.1.37). Catalysed by 5-aminolevulinate synthase: hemA (KV697_15245).
* Sirohydrochlorin <=> Siroheme. Siroheme + 2 H+ <=> Fe2+ + Sirohydrochlorin (R02864, EC 4.99.1.4). Catalysed by uroporphyrin-III C-methyltransferase / precorrin-2 dehydrogenase / sirohydrochlorin ferrochelatase: KV697_14560.
* N-Acetyl-L-citrulline <=> L-Citrulline. N-Acetyl-L-citrulline + H2O <=> Acetate + L-Citrulline (R09107, EC 3.5.1.16). Catalysed by acetylornithine deacetylase: argE.
* Anthraniloyl-CoA <=> 2-Methylquinolin-4-ol. Anthraniloyl-CoA + 2 Malonyl-CoA <=> 2-Methylquinolin-4-ol + 3 CO2 + 3 CoA (R12049, EC 2.3.1.-). Catalysed by acyl carrier protein: KV697_03510, KV697_16685.
* Indoleglycerol phosphate <=> Indole. Indoleglycerol phosphate <=> Indole + D-Glyceraldehyde 3-phosphate (R02340, EC 4.2.1.20). Catalysed by tryptophan synthase alpha chain: trpA; tryptophan synthase beta chain: trpB.
* Acetate <=> Acetyl-CoA. ATP + Acetate + CoA <=> AMP + Diphosphate + Acetyl-CoA (R00235, EC 6.2.1.1). Catalysed by acetyl-CoA synthetase: acs (KV697_10025).
* 5,10-Methylenetetrahydrofolate <=> 5-Methyltetrahydrofolate. 5-Methyltetrahydrofolate + NAD+ <=> 5,10-Methylenetetrahydrofolate + NADH + H+ (R07168, EC 1.5.1.54). Catalysed by methylenetetrahydrofolate reductase (NADH): metF (KV697_06240).
* L-Threonine <=> 2-Oxobutanoate. L-Threonine <=> 2-Oxobutanoate + Ammonia (R00996, EC 4.3.1.19). Catalysed by threonine dehydratase: KV697_05015, KV697_06180.
* (Gal)1 (GlcNAc)2 (S)1 <=> (Gal)1 (GlcNAc)1 (S)1. G13074 + H2O <=> G01391 + N-Acetyl-D-glucosamine (R07809, EC 3.2.1.52). Catalysed by hexosaminidase: KV697_06545.
* (Gal)1 (GlcNAc)2 (S)2 <=> (Gal)1 (GlcNAc)1 (S)1. G13073 + H2O <=> G01391 + N-Acetyl-D-glucosamine 6-sulfate (R07810, EC 3.2.1.52). Catalysed by hexosaminidase: KV697_06545.
* L-Tryptophan <=> 7-Chloro-L-tryptophan. L-Tryptophan + FADH2 + Cl- + Oxygen + H+ <=> 7-Chloro-L-tryptophan + FAD + 2 H2O (R09570, EC 1.14.19.9). Catalysed by tryptophan 7-halogenase: KV697_00190, KV697_00195, KV697_00200, KV697_03175, KV697_04525, KV697_14305, KV697_18135, KV697_18140, KV697_18145, KV697_18535, KV697_19645.
* Ammonia <=> L-Glutamine. ATP + L-Glutamate + Ammonia <=> ADP + Orthophosphate + L-Glutamine (R00253, EC 6.3.1.2). Catalysed by glutamine synthetase: glnA (KV697_18675).
* (2R)-3-Sulfolactate <=> 3-Sulfopyruvate. (2R)-3-Sulfolactate + NAD+ <=> 3-Sulfopyruvate + NADH + H+ (R07136, EC 1.1.1.37). Catalysed by malate dehydrogenase: mdh.
* 3-Oxopropanoate <=> Acetyl-CoA. 3-Oxopropanoate + CoA + NAD+ <=> Acetyl-CoA + CO2 + NADH + H+ (R00705, EC 1.2.1.18, 1.2.1.27). Catalysed by malonate-semialdehyde dehydrogenase (acetylating) / methylmalonate-semialdehyde dehydrogenase: KV697_08230.
* 3-Oxopropanoate <=> Acetyl-CoA. 3-Oxopropanoate + CoA + NADP+ <=> Acetyl-CoA + CO2 + NADPH + H+ (R00706, EC 1.2.1.18). Catalysed by malonate-semialdehyde dehydrogenase (acetylating) / methylmalonate-semialdehyde dehydrogenase: KV697_08230.
* Palmitoyl-CoA <=> 3-Dehydrosphinganine. Palmitoyl-CoA + L-Serine <=> 3-Dehydrosphinganine + CoA + CO2 (R01281, EC 2.3.1.50). Catalysed by serine palmitoyltransferase: KV697_16680.
* (GalNAc)2 (GlcA)1 (S)1 <=> DWA-2. G13043 + H2O <=> DWA-2 + N-Acetylgalactosamine (R07824, EC 3.2.1.35). Catalysed by hyaluronoglucosaminidase: KV697_06540.
* Acetoacetate <=> (R)-3-Hydroxybutanoate. (R)-3-Hydroxybutanoate + NAD+ <=> Acetoacetate + NADH + H+ (R01361, EC 1.1.1.30). Catalysed by 3-hydroxybutyrate dehydrogenase: KV697_17320.
* 8-Amino-7-(carboxyamino)nonanoate <=> Dethiobiotin. 8-Amino-7-(carboxyamino)nonanoate + ATP <=> Dethiobiotin + ADP + Orthophosphate (R12934, EC 6.3.3.3). Catalysed by dethiobiotin synthetase: KV697_12075, bioD.
* L-Histidine <=> Hercynine. L-Histidine + 3 S-Adenosyl-L-methionine + H+ <=> Hercynine + 3 S-Adenosyl-L-homocysteine (R01169, EC 2.1.1.44). Catalysed by L-histidine Nalpha-methyltransferase: egtD (KV697_10590).
* 1D-myo-Inositol 3-phosphate <=> myo-Inositol. 1D-myo-Inositol 3-phosphate + H2O <=> myo-Inositol + Orthophosphate (R01187, EC 3.1.3.25). Catalysed by myo-inositol-1(or 4)-monophosphatase: KV697_04190, KV697_07645.
* N-Acetylputrescine <=> N4-Acetylaminobutanal. N-Acetylputrescine + H2O + Oxygen <=> N4-Acetylaminobutanal + Ammonia + Hydrogen peroxide (R04025, EC 1.4.3.4). Catalysed by monoamine oxidase: KV697_04930.
* 6-Phospho-D-gluconate <=> 2-Dehydro-3-deoxy-6-phospho-D-gluconate. 6-Phospho-D-gluconate <=> 2-Dehydro-3-deoxy-6-phospho-D-gluconate + H2O (R02036, EC 4.2.1.12). Catalysed by phosphogluconate dehydratase: edd (KV697_03475).

This pathway is Metabolic pathways - Sphingomonas sanguinis.
KEGG pathway ssag01100
